A KEGG organism pathway
Organism: Azospirillum brasilense Sp 7 (Prokaryotes > Bacteria > Alphaproteobacteria > Azospirillum)
Derived from the reference map by orthology, which does not show that the pathway is active here.

Reactions:
- 3-[(3aS,4S,5R,7aS)-5-Hydroxy-7a-methyl-1-oxooctahydro-1H-inden-4-yl]-3-oxopropanoyl-CoA => Acetyl-CoA + (3aS,4S,5R,7aS)-5-Hydroxy-7a-methyl-1-oxooctahydro-1H-indene-4-carboxyl-CoA. 3-[(3aS,4S,5R,7aS)-5-Hydroxy-7a-methyl-1-oxooctahydro-1H-inden-4-yl]-3-oxopropanoyl-CoA + CoA <=> (3aS,4S,5R,7aS)-5-Hydroxy-7a-methyl-1-oxooctahydro-1H-indene-4-carboxyl-CoA + Acetyl-CoA (R13479, EC 2.3.1.16). Catalysed by acetyl-CoA acyltransferase: AMK58_19435.
- 9-Carboxy-6-methyl-3,7-dioxononanoyl-CoA => Acetyl-CoA + 7-Carboxy-4-methyl-5-oxoheptanoyl-CoA. 9-Carboxy-6-methyl-3,7-dioxononanoyl-CoA + CoA <=> 7-Carboxy-4-methyl-5-oxoheptanoyl-CoA + Acetyl-CoA (R13483, EC 2.3.1.16). Catalysed by acetyl-CoA acyltransferase: AMK58_19435.
- (25R)-3-Oxocholest-4-en-26-oyl-CoA <=> (25S)-3-Oxocholest-4-en-26-oyl-CoA (R13462, EC 5.1.99.4). Catalysed by alpha-methylacyl-CoA racemase: AMK58_10865.
- 3,24-Dioxocholest-4-en-26-oyl-CoA => Propanoyl-CoA + 3-Oxochol-4-en-24-oyl-CoA. 3,24-Dioxocholest-4-en-26-oyl-CoA + CoA <=> 3-Oxochol-4-en-24-oyl-CoA + Propanoyl-CoA (R13467, EC 2.3.1.16). Catalysed by acetyl-CoA acyltransferase: AMK58_19435.
- 3,22-Dioxochol-4-en-24-oyl-CoA => Acetyl-CoA + 3-Oxopregnene-20-carboxyl-CoA. 3,22-Dioxochol-4-en-24-oyl-CoA + CoA <=> 3-Oxopregnene-20-carboxyl-CoA + Acetyl-CoA (R13471, EC 2.3.1.16). Catalysed by acetyl-CoA acyltransferase: AMK58_19435.

This pathway is Steroid degradation - Azospirillum brasilense Sp 7.
KEGG pathway abf00984
Class: Metabolism > Xenobiotics biodegradation and metabolism
